A KEGG organism pathway
Organism: Rufibacter sp. DG15C (Prokaryotes > Bacteria > Bacteroidota > Rufibacter)
Genes are placed on KEGG's reference pathway by orthology. The organism may not use every step.

Reaction sequence 1:
1) Acetyl-[acyl-carrier protein] + Malonyl-[acyl-carrier protein] => Acetoacetyl-[acp]. Acetyl-[acyl-carrier protein] + Malonyl-[acyl-carrier protein] <=> Acetoacetyl-[acp] + CO2 + Acyl-carrier protein (R04355, EC 2.3.1.179). Catalysed by 3-oxoacyl-[acyl-carrier-protein] synthase II: TH61_11270.
2) Acetoacetyl-[acp] => (3R)-3-Hydroxybutanoyl-[acyl-carrier protein]. (3R)-3-Hydroxybutanoyl-[acyl-carrier protein] + NADP+ <=> Acetoacetyl-[acp] + NADPH + H+ (R04533, EC 1.1.1.100). Catalysed by 3-oxoacyl-[acyl-carrier protein] reductase: TH61_07820, TH61_11885.
3) (3R)-3-Hydroxybutanoyl-[acyl-carrier protein] => But-2-enoyl-[acyl-carrier protein]. (3R)-3-Hydroxybutanoyl-[acyl-carrier protein] <=> But-2-enoyl-[acyl-carrier protein] + H2O (R04428, EC 4.2.1.59). Catalysed by UDP-3-O-[3-hydroxymyristoyl] N-acetylglucosamine deacetylase / 3-hydroxyacyl-[acyl-carrier-protein] dehydratase: TH61_10490.
4) But-2-enoyl-[acyl-carrier protein] => Butyryl-[acp]. Butyryl-[acp] + NAD+ <=> But-2-enoyl-[acyl-carrier protein] + NADH + H+ (R04429, EC 1.3.1.9). Catalysed by enoyl-[acyl-carrier protein] reductase I: TH61_01800; enoyl-[acyl-carrier protein] reductase II: TH61_06180. Alternatively: Butyryl-[acp] + NADP+ <=> But-2-enoyl-[acyl-carrier protein] + NADPH + H+ (R04430, EC 1.3.1.10). Catalysed by enoyl-[acyl-carrier protein] reductase I: TH61_01800.
5) Butyryl-[acp] + Malonyl-[acyl-carrier protein] => 3-Oxohexanoyl-[acp]. Butyryl-[acp] + Malonyl-[acyl-carrier protein] <=> 3-Oxohexanoyl-[acp] + CO2 + Acyl-carrier protein (R04952, EC 2.3.1.179). Catalysed by 3-oxoacyl-[acyl-carrier-protein] synthase II: TH61_11270.
6) 3-Oxohexanoyl-[acp] => (3R)-3-Hydroxyhexanoyl-[acyl-carrier protein]. (3R)-3-Hydroxyhexanoyl-[acyl-carrier protein] + NADP+ <=> 3-Oxohexanoyl-[acp] + NADPH + H+ (R04953, EC 1.1.1.100). Catalysed by 3-oxoacyl-[acyl-carrier protein] reductase: TH61_07820, TH61_11885.
7) (3R)-3-Hydroxyhexanoyl-[acyl-carrier protein] => trans-Hex-2-enoyl-[acp]. (3R)-3-Hydroxyhexanoyl-[acyl-carrier protein] <=> trans-Hex-2-enoyl-[acp] + H2O (R04954, EC 4.2.1.59). Catalysed by UDP-3-O-[3-hydroxymyristoyl] N-acetylglucosamine deacetylase / 3-hydroxyacyl-[acyl-carrier-protein] dehydratase: TH61_10490.
8) trans-Hex-2-enoyl-[acp] => Hexanoyl-[acp]. Hexanoyl-[acp] + NAD+ <=> trans-Hex-2-enoyl-[acp] + NADH + H+ (R04955, EC 1.3.1.9). Catalysed by enoyl-[acyl-carrier protein] reductase I: TH61_01800; enoyl-[acyl-carrier protein] reductase II: TH61_06180. Alternatively: Hexanoyl-[acp] + NADP+ <=> trans-Hex-2-enoyl-[acp] + NADPH + H+ (R04956, EC 1.3.1.10). Catalysed by enoyl-[acyl-carrier protein] reductase I: TH61_01800.
9) Hexanoyl-[acp] + Malonyl-[acyl-carrier protein] => 3-Oxooctanoyl-[acp]. Hexanoyl-[acp] + Malonyl-[acyl-carrier protein] <=> 3-Oxooctanoyl-[acp] + CO2 + Acyl-carrier protein (R04957, EC 2.3.1.179). Catalysed by 3-oxoacyl-[acyl-carrier-protein] synthase II: TH61_11270.
10) 3-Oxooctanoyl-[acp] => (3R)-3-Hydroxyoctanoyl-[acyl-carrier protein]. (3R)-3-Hydroxyoctanoyl-[acyl-carrier protein] + NADP+ <=> 3-Oxooctanoyl-[acp] + NADPH + H+ (R04536, EC 1.1.1.100). Catalysed by 3-oxoacyl-[acyl-carrier protein] reductase: TH61_07820, TH61_11885.
11) (3R)-3-Hydroxyoctanoyl-[acyl-carrier protein] => trans-Oct-2-enoyl-[acp]. (3R)-3-Hydroxyoctanoyl-[acyl-carrier protein] <=> trans-Oct-2-enoyl-[acp] + H2O (R04537, EC 4.2.1.59). Catalysed by UDP-3-O-[3-hydroxymyristoyl] N-acetylglucosamine deacetylase / 3-hydroxyacyl-[acyl-carrier-protein] dehydratase: TH61_10490.
12) trans-Oct-2-enoyl-[acp] => Octanoyl-[acp]. Octanoyl-[acp] + NAD+ <=> trans-Oct-2-enoyl-[acp] + NADH + H+ (R04958, EC 1.3.1.9). Catalysed by enoyl-[acyl-carrier protein] reductase I: TH61_01800; enoyl-[acyl-carrier protein] reductase II: TH61_06180. Alternatively: Octanoyl-[acp] + NADP+ <=> trans-Oct-2-enoyl-[acp] + NADPH + H+ (R04959, EC 1.3.1.10). Catalysed by enoyl-[acyl-carrier protein] reductase I: TH61_01800.
13) Octanoyl-[acp] + Malonyl-[acyl-carrier protein] => 3-Oxodecanoyl-[acp]. Octanoyl-[acp] + Malonyl-[acyl-carrier protein] <=> 3-Oxodecanoyl-[acp] + CO2 + Acyl-carrier protein (R04960, EC 2.3.1.179). Catalysed by 3-oxoacyl-[acyl-carrier-protein] synthase II: TH61_11270.
14) 3-Oxodecanoyl-[acp] => (3R)-3-Hydroxydecanoyl-[acyl-carrier protein]. (3R)-3-Hydroxydecanoyl-[acyl-carrier protein] + NADP+ <=> 3-Oxodecanoyl-[acp] + NADPH (R04534, EC 1.1.1.100). Catalysed by 3-oxoacyl-[acyl-carrier protein] reductase: TH61_07820, TH61_11885.
15) (3R)-3-Hydroxydecanoyl-[acyl-carrier protein] => trans-Dec-2-enoyl-[acp]. (3R)-3-Hydroxydecanoyl-[acyl-carrier protein] <=> trans-Dec-2-enoyl-[acp] + H2O (R04535, EC 4.2.1.59). Catalysed by UDP-3-O-[3-hydroxymyristoyl] N-acetylglucosamine deacetylase / 3-hydroxyacyl-[acyl-carrier-protein] dehydratase: TH61_10490.
16) trans-Dec-2-enoyl-[acp] => Decanoyl-[acp]. Decanoyl-[acp] + NAD+ <=> trans-Dec-2-enoyl-[acp] + NADH + H+ (R04961, EC 1.3.1.9). Catalysed by enoyl-[acyl-carrier protein] reductase I: TH61_01800; enoyl-[acyl-carrier protein] reductase II: TH61_06180. Alternatively: Decanoyl-[acp] + NADP+ <=> trans-Dec-2-enoyl-[acp] + NADPH + H+ (R04962, EC 1.3.1.10). Catalysed by enoyl-[acyl-carrier protein] reductase I: TH61_01800.
17) Decanoyl-[acp] + Malonyl-[acyl-carrier protein] => 3-Oxododecanoyl-[acp]. Decanoyl-[acp] + Malonyl-[acyl-carrier protein] <=> 3-Oxododecanoyl-[acp] + CO2 + Acyl-carrier protein (R04963, EC 2.3.1.179). Catalysed by 3-oxoacyl-[acyl-carrier-protein] synthase II: TH61_11270.
18) 3-Oxododecanoyl-[acp] => (3R)-3-Hydroxydodecanoyl-[acyl-carrier protein]. (3R)-3-Hydroxydodecanoyl-[acyl-carrier protein] + NADP+ <=> 3-Oxododecanoyl-[acp] + NADPH + H+ (R04964, EC 1.1.1.100). Catalysed by 3-oxoacyl-[acyl-carrier protein] reductase: TH61_07820, TH61_11885.
19) (3R)-3-Hydroxydodecanoyl-[acyl-carrier protein] => trans-Dodec-2-enoyl-[acp]. (3R)-3-Hydroxydodecanoyl-[acyl-carrier protein] <=> trans-Dodec-2-enoyl-[acp] + H2O (R04965, EC 4.2.1.59). Catalysed by UDP-3-O-[3-hydroxymyristoyl] N-acetylglucosamine deacetylase / 3-hydroxyacyl-[acyl-carrier-protein] dehydratase: TH61_10490.
20) trans-Dodec-2-enoyl-[acp] => Dodecanoyl-[acyl-carrier protein]. Dodecanoyl-[acyl-carrier protein] + NAD+ <=> trans-Dodec-2-enoyl-[acp] + NADH + H+ (R04724, EC 1.3.1.9). Catalysed by enoyl-[acyl-carrier protein] reductase I: TH61_01800; enoyl-[acyl-carrier protein] reductase II: TH61_06180. Alternatively: Dodecanoyl-[acyl-carrier protein] + NADP+ <=> trans-Dodec-2-enoyl-[acp] + NADPH + H+ (R04725, EC 1.3.1.10). Catalysed by enoyl-[acyl-carrier protein] reductase I: TH61_01800.
21) Dodecanoyl-[acyl-carrier protein] + Malonyl-[acyl-carrier protein] => 3-Oxotetradecanoyl-[acp]. Dodecanoyl-[acyl-carrier protein] + Malonyl-[acyl-carrier protein] <=> 3-Oxotetradecanoyl-[acp] + CO2 + Acyl-carrier protein (R04726, EC 2.3.1.179). Catalysed by 3-oxoacyl-[acyl-carrier-protein] synthase II: TH61_11270.
22) 3-Oxotetradecanoyl-[acp] => (3R)-3-Hydroxytetradecanoyl-[acyl-carrier protein]. (3R)-3-Hydroxytetradecanoyl-[acyl-carrier protein] + NADP+ <=> 3-Oxotetradecanoyl-[acp] + NADPH + H+ (R04566, EC 1.1.1.100). Catalysed by 3-oxoacyl-[acyl-carrier protein] reductase: TH61_07820, TH61_11885.
23) (3R)-3-Hydroxytetradecanoyl-[acyl-carrier protein] => trans-Tetradec-2-enoyl-[acp]. (3R)-3-Hydroxytetradecanoyl-[acyl-carrier protein] <=> trans-Tetradec-2-enoyl-[acp] + H2O (R04568, EC 4.2.1.59). Catalysed by UDP-3-O-[3-hydroxymyristoyl] N-acetylglucosamine deacetylase / 3-hydroxyacyl-[acyl-carrier-protein] dehydratase: TH61_10490.
24) trans-Tetradec-2-enoyl-[acp] => Tetradecanoyl-[acp]. Tetradecanoyl-[acp] + NAD+ <=> trans-Tetradec-2-enoyl-[acp] + NADH + H+ (R04966, EC 1.3.1.9). Catalysed by enoyl-[acyl-carrier protein] reductase I: TH61_01800; enoyl-[acyl-carrier protein] reductase II: TH61_06180. Alternatively: Tetradecanoyl-[acp] + NADP+ <=> trans-Tetradec-2-enoyl-[acp] + NADPH + H+ (R04967, EC 1.3.1.10). Catalysed by enoyl-[acyl-carrier protein] reductase I: TH61_01800.
25) Tetradecanoyl-[acp] + Malonyl-[acyl-carrier protein] => 3-Oxohexadecanoyl-[acp]. Tetradecanoyl-[acp] + Malonyl-[acyl-carrier protein] <=> 3-Oxohexadecanoyl-[acp] + CO2 + Acyl-carrier protein (R04968, EC 2.3.1.179). Catalysed by 3-oxoacyl-[acyl-carrier-protein] synthase II: TH61_11270.
26) 3-Oxohexadecanoyl-[acp] => (3R)-3-Hydroxypalmitoyl-[acyl-carrier protein]. (3R)-3-Hydroxypalmitoyl-[acyl-carrier protein] + NADP+ <=> 3-Oxohexadecanoyl-[acp] + NADPH + H+ (R04543, EC 1.1.1.100). Catalysed by 3-oxoacyl-[acyl-carrier protein] reductase: TH61_07820, TH61_11885.
27) (3R)-3-Hydroxypalmitoyl-[acyl-carrier protein] => trans-Hexadec-2-enoyl-[acp]. (3R)-3-Hydroxypalmitoyl-[acyl-carrier protein] <=> trans-Hexadec-2-enoyl-[acp] + H2O (R04544, EC 4.2.1.59). Catalysed by UDP-3-O-[3-hydroxymyristoyl] N-acetylglucosamine deacetylase / 3-hydroxyacyl-[acyl-carrier-protein] dehydratase: TH61_10490.
28) trans-Hexadec-2-enoyl-[acp] => Hexadecanoyl-[acp]. Hexadecanoyl-[acp] + NAD+ <=> trans-Hexadec-2-enoyl-[acp] + NADH + H+ (R04969, EC 1.3.1.9). Catalysed by enoyl-[acyl-carrier protein] reductase I: TH61_01800; enoyl-[acyl-carrier protein] reductase II: TH61_06180. Alternatively: Hexadecanoyl-[acp] + NADP+ <=> trans-Hexadec-2-enoyl-[acp] + NADPH + H+ (R04970, EC 1.3.1.10). Catalysed by enoyl-[acyl-carrier protein] reductase I: TH61_01800.

Reaction sequence 2 (genes listed for only part of it):
1) Palmitoyl-CoA => trans-Hexadec-2-enoyl-CoA. Reaction R01279. No gene is listed for this step.
2) trans-Hexadec-2-enoyl-CoA <=> (S)-3-Hydroxyhexadecanoyl-CoA. (S)-3-Hydroxyhexadecanoyl-CoA <=> trans-Hexadec-2-enoyl-CoA + H2O (R04738, EC 4.2.1.17). Catalysed by enoyl-CoA hydratase: TH61_02240.
3) (S)-3-Hydroxyhexadecanoyl-CoA <=> 3-Oxopalmitoyl-CoA. (S)-3-Hydroxyhexadecanoyl-CoA + NAD+ <=> 3-Oxopalmitoyl-CoA + NADH + H+ (R04737, EC 1.1.1.35). Catalysed by 3-hydroxyacyl-CoA dehydrogenase: TH61_04415.
4) 3-Oxopalmitoyl-CoA <=> Tetradecanoyl-CoA + Acetyl-CoA. Tetradecanoyl-CoA + Acetyl-CoA <=> CoA + 3-Oxopalmitoyl-CoA (R03991, EC 2.3.1.16). Catalysed by acetyl-CoA acyltransferase: TH61_04410.
5) Tetradecanoyl-CoA => trans-Tetradec-2-enoyl-CoA. Reaction R03990. No gene is listed for this step.
6) trans-Tetradec-2-enoyl-CoA <=> (S)-3-Hydroxytetradecanoyl-CoA. (S)-3-Hydroxytetradecanoyl-CoA <=> trans-Tetradec-2-enoyl-CoA + H2O (R04740, EC 4.2.1.17). Catalysed by enoyl-CoA hydratase: TH61_02240.
7) (S)-3-Hydroxytetradecanoyl-CoA <=> 3-Oxotetradecanoyl-CoA. (S)-3-Hydroxytetradecanoyl-CoA + NAD+ <=> 3-Oxotetradecanoyl-CoA + NADH (R04739, EC 1.1.1.35). Catalysed by 3-hydroxyacyl-CoA dehydrogenase: TH61_04415.
8) 3-Oxotetradecanoyl-CoA <=> Lauroyl-CoA + Acetyl-CoA. Lauroyl-CoA + Acetyl-CoA <=> CoA + 3-Oxotetradecanoyl-CoA (R03858, EC 2.3.1.16). Catalysed by acetyl-CoA acyltransferase: TH61_04410.
9) Lauroyl-CoA => 2-trans-Dodecenoyl-CoA. Reaction R03857. No gene is listed for this step.
10) 2-trans-Dodecenoyl-CoA <=> (S)-3-Hydroxydodecanoyl-CoA. (S)-3-Hydroxydodecanoyl-CoA <=> 2-trans-Dodecenoyl-CoA + H2O (R04170, EC 4.2.1.17). Catalysed by enoyl-CoA hydratase: TH61_02240.
11) (S)-3-Hydroxydodecanoyl-CoA <=> 3-Oxododecanoyl-CoA. (S)-3-Hydroxydodecanoyl-CoA + NAD+ <=> 3-Oxododecanoyl-CoA + NADH + H+ (R04741, EC 1.1.1.35). Catalysed by 3-hydroxyacyl-CoA dehydrogenase: TH61_04415.
12) 3-Oxododecanoyl-CoA <=> Decanoyl-CoA + Acetyl-CoA. Decanoyl-CoA + Acetyl-CoA <=> CoA + 3-Oxododecanoyl-CoA (R04742, EC 2.3.1.16). Catalysed by acetyl-CoA acyltransferase: TH61_04410.
13) Decanoyl-CoA => trans-Dec-2-enoyl-CoA. Reaction R04754. No gene is listed for this step.
14) trans-Dec-2-enoyl-CoA <=> (S)-Hydroxydecanoyl-CoA. (S)-Hydroxydecanoyl-CoA <=> trans-Dec-2-enoyl-CoA + H2O (R04744, EC 4.2.1.17). Catalysed by enoyl-CoA hydratase: TH61_02240.
15) (S)-Hydroxydecanoyl-CoA <=> 3-Oxodecanoyl-CoA. (S)-Hydroxydecanoyl-CoA + NAD+ <=> 3-Oxodecanoyl-CoA + NADH + H+ (R04743, EC 1.1.1.35). Catalysed by 3-hydroxyacyl-CoA dehydrogenase: TH61_04415.
16) 3-Oxodecanoyl-CoA <=> Octanoyl-CoA + Acetyl-CoA. Octanoyl-CoA + Acetyl-CoA <=> CoA + 3-Oxodecanoyl-CoA (R03778, EC 2.3.1.16). Catalysed by acetyl-CoA acyltransferase: TH61_04410.
17) Octanoyl-CoA => trans-Oct-2-enoyl-CoA. Reaction R03777. No gene is listed for this step.
18) trans-Oct-2-enoyl-CoA <=> (S)-3-Hydroxyoctanoyl-CoA. (S)-3-Hydroxyoctanoyl-CoA <=> trans-Oct-2-enoyl-CoA + H2O (R04746, EC 4.2.1.17). Catalysed by enoyl-CoA hydratase: TH61_02240.
19) (S)-3-Hydroxyoctanoyl-CoA <=> 3-Oxooctanoyl-CoA. (S)-3-Hydroxyoctanoyl-CoA + NAD+ <=> 3-Oxooctanoyl-CoA + NADH + H+ (R04745, EC 1.1.1.35). Catalysed by 3-hydroxyacyl-CoA dehydrogenase: TH61_04415.
20) 3-Oxooctanoyl-CoA <=> Hexanoyl-CoA + Acetyl-CoA. Hexanoyl-CoA + Acetyl-CoA <=> CoA + 3-Oxooctanoyl-CoA (R04747, EC 2.3.1.16). Catalysed by acetyl-CoA acyltransferase: TH61_04410.
21) Hexanoyl-CoA => trans-Hex-2-enoyl-CoA. Reaction R04751. No gene is listed for this step.
22) trans-Hex-2-enoyl-CoA <=> (S)-Hydroxyhexanoyl-CoA. (S)-Hydroxyhexanoyl-CoA <=> trans-Hex-2-enoyl-CoA + H2O (R04749, EC 4.2.1.17). Catalysed by enoyl-CoA hydratase: TH61_02240.
23) (S)-Hydroxyhexanoyl-CoA <=> 3-Oxohexanoyl-CoA. (S)-Hydroxyhexanoyl-CoA + NAD+ <=> 3-Oxohexanoyl-CoA + NADH + H+ (R04748, EC 1.1.1.35). Catalysed by 3-hydroxyacyl-CoA dehydrogenase: TH61_04415.
24) 3-Oxohexanoyl-CoA <=> Butanoyl-CoA + Acetyl-CoA. Acetyl-CoA + Butanoyl-CoA <=> CoA + 3-Oxohexanoyl-CoA (R01177, EC 2.3.1.16, 2.3.1.9). Catalysed by acetyl-CoA C-acetyltransferase: TH61_16655; acetyl-CoA acyltransferase: TH61_04410.
25) Butanoyl-CoA <=> Crotonoyl-CoA. Reaction R01175. No gene is listed for this step.
26) Crotonoyl-CoA <=> (S)-3-Hydroxybutanoyl-CoA. (S)-3-Hydroxybutanoyl-CoA <=> Crotonoyl-CoA + H2O (R03026, EC 4.2.1.17). Catalysed by enoyl-CoA hydratase: TH61_02240.
27) (S)-3-Hydroxybutanoyl-CoA <=> Acetoacetyl-CoA. (S)-3-Hydroxybutanoyl-CoA + NAD+ <=> Acetoacetyl-CoA + NADH + H+ (R01975, EC 1.1.1.35). Catalysed by 3-hydroxyacyl-CoA dehydrogenase: TH61_04415.
28) Acetoacetyl-CoA <=> Acetyl-CoA. 2 Acetyl-CoA <=> CoA + Acetoacetyl-CoA (R00238, EC 2.3.1.16, 2.3.1.9). Catalysed by acetyl-CoA C-acetyltransferase: TH61_16655; acetyl-CoA acyltransferase: TH61_04410.

Reaction sequence 3 (genes listed for only part of it):
1) Acetyl-CoA => Malonyl-CoA. ATP + Acetyl-CoA + HCO3- <=> ADP + Orthophosphate + Malonyl-CoA (R00742, EC 6.4.1.2). Catalysed by acetyl-CoA carboxylase, biotin carboxylase subunit: TH61_13285; acetyl-CoA carboxylase carboxyl transferase subunit alpha: TH61_15435; acetyl-CoA carboxylase biotin carboxyl carrier protein: TH61_13290.
2) Malonyl-CoA => Malonyl-[acyl-carrier protein]. Malonyl-CoA + Acyl-carrier protein <=> CoA + Malonyl-[acyl-carrier protein] (R01626, EC 2.3.1.39). Catalysed by [acyl-carrier-protein] S-malonyltransferase: TH61_17710.
3) From the substrate of step 1: Acetyl-CoA => Acetyl-[acyl-carrier protein]. Reaction R01624. No gene is listed for this step.
4) Acetyl-[acyl-carrier protein] + Malonyl-[acyl-carrier protein] => Acetoacetyl-[acp]. Reaction R04355 (TH61_11270), as in step 1 of reaction sequence 1.
* Alternative to steps 3-4: Acetyl-CoA + Malonyl-[acyl-carrier protein] => Acetoacetyl-[acp]. Acetyl-CoA + Malonyl-[acyl-carrier protein] <=> Acetoacetyl-[acp] + CoA + CO2 (R10707, EC 2.3.1.180). Catalysed by 3-oxoacyl-[acyl-carrier-protein] synthase III: TH61_13300, TH61_14470, TH61_16030.

Further reactions:
* Hexadecanoic acid => Palmitoyl-CoA. ATP + Hexadecanoic acid + CoA <=> AMP + Palmitoyl-CoA + Diphosphate (R01280, EC 6.2.1.3). Catalysed by long-chain-fatty-acid---CoA ligase: TH61_04425.
* Hexadecanoyl-[acp] => 3-Oxostearoyl-[acp]. Hexadecanoyl-[acp] + Malonyl-[acyl-carrier protein] <=> 3-Oxostearoyl-[acp] + Acyl-carrier protein + CO2 (R07762, EC 2.3.1.179). Catalysed by 3-oxoacyl-[acyl-carrier-protein] synthase II: TH61_11270.
* 3-Oxostearoyl-[acp] => (3R)-3-Hydroxyoctadecanoyl-[acyl-carrier protein]. 3-Oxostearoyl-[acp] + NADPH + H+ <=> (3R)-3-Hydroxyoctadecanoyl-[acyl-carrier protein] + NADP+ (R07763, EC 1.1.1.100). Catalysed by 3-oxoacyl-[acyl-carrier protein] reductase: TH61_07820, TH61_11885.
* (2E)-Octadecenoyl-[acp] => Octadecanoyl-[acyl-carrier protein]. (2E)-Octadecenoyl-[acp] + NADH + H+ <=> Octadecanoyl-[acyl-carrier protein] + NAD+ (R07765, EC 1.3.1.9). Catalysed by enoyl-[acyl-carrier protein] reductase I: TH61_01800; enoyl-[acyl-carrier protein] reductase II: TH61_06180.
* Links Octadecanoyl-[acyl-carrier protein] and Oleoyl-[acyl-carrier protein]. Octadecanoyl-[acyl-carrier protein] + 2 Reduced ferredoxin + Oxygen + 2 H+ <=> Oleoyl-[acyl-carrier protein] + 2 Oxidized ferredoxin + 2 H2O (R03370, EC 1.14.19.2). Catalysed by acyl-[acyl-carrier protein] desaturase: TH61_02295.
* Links Stearoyl-CoA and Oleoyl-CoA. Stearoyl-CoA + 2 Ferrocytochrome b5 + Oxygen + 2 H+ <=> Oleoyl-CoA + 2 Ferricytochrome b5 + 2 H2O (R02222, EC 1.14.19.1). Catalysed by stearoyl-CoA desaturase (Delta-9 desaturase): TH61_10290.

Name of this pathway: Fatty acid metabolism - Rufibacter sp. DG15C
KEGG pathway rud01212
Class: Pathway map

Modules complete in this genome:
* beta-Oxidation, acyl-CoA synthesis (M00086)
* Fatty acid biosynthesis, elongation (M00083)
